Organism: Escherichia coli (strain UTI89 / UPEC)
Category: Metabolite Pathway / Metabolic
Propagated by homology from SMP0641546

Summary:
Phospholipids are membrane components in E. coli. The major phospholipids of E. coli are phosphatidylethanolamine, phosphatidylglycerol, and cardiolipin. All phospholipids contain sn-glycerol-3-phosphate esterified with fatty acids at the sn-1 and sn-2 positions. The reaction starts from a glycerone phosphate (dihydroxyacetone phosphate) produced in glycolysis. The glycerone phosphate is transformed into an sn-glycerol 3-phosphate (glycerol 3 phosphate) by NADPH-driven glycerol-3-phosphate dehydrogenase. sn-Glycerol 3-phosphate is transformed to a 1-acyl-sn-glycerol 3-phosphate (lysophosphatidic acid). This can be achieved by an sn-glycerol-3-phosphate acyltransferase that interacts either with a long-chain acyl-CoA or with an acyl-[acp]. The 1-acyl-sn-glycerol 3-phosphate is transformed into a 1,2-diacyl-sn-glycerol 3-phosphate (phosphatidic acid) through a 1-acylglycerol-3-phosphate O-acyltransferase. This compound is then converted into a CPD-diacylglycerol through a CTP phosphatidate cytididyltransferase. CPD-diacylglycerol can be transformed either into an L-1-phosphatidylserine or an L-1-phosphatidylglycerol-phosphate through a phosphatidylserine synthase or a phosphatidylglycerophosphate synthase, respectively. The L-1-phosphatidylserine transforms into L-1-phosphatidylethanolamine through a phosphatidylserine decarboxylase. On the other hand, L-1-phosphatidylglycerol-phosphate gets transformed into an L-1-phosphatidyl-glycerol through a phosphatidylglycerophosphatase. These 2 products combine to produce a cardiolipin and an ethanolamine. The L-1 phosphatidyl-glycerol can also interact with cardiolipin synthase resulting in a glycerol and a cardiolipin.

References:
PMID 16585510

Pathway: Cardiolipin Biosynthesis CL(i-19:0/10:0(3-OH)/10:0/10:0) (SMP0670524)